One subsystem of modelGb7_bin15 (Angione-Lab/XTREAM-WP2-metabolic-modelling), a genome-scale metabolic model of an organism or community that the file does not name: 32 reactions and 7 genes.
The model file names no subsystems; reactions are grouped by the subsystem or pathway that their identifiers have in BiGG, VMH, KEGG or MetaCyc, so a group may be only a fragment of its pathway.

reaction | equation | compartment | EC | gene rule | PMID
MNXR68734 | 4-Hydroxy-benzyl alcohol [extracellular space] <-> 4-Hydroxy-benzyl alcohol [cytosol] | several | - | - | -
N acetyl D mannosamine proton symport | N-Acetyl-D-mannosamine [extracellular space] + H+ [extracellular space] -> N-Acetyl-D-mannosamine [cytosol] + H+ [cytosol] | several | - | - | -
AMP transport inout via proton symport | AMP [extracellular space] + H+ [extracellular space] -> AMP [cytosol] + H+ [cytosol] | several | - | - | -
L asparagine reversible transport via proton symport | L-Asparagine [extracellular space] + H+ [extracellular space] -> L-Asparagine [cytosol] + H+ [cytosol] | several | - | - | -
Cadminum transport out via antiport | Cadmium [cytosol] + H+ [extracellular space] + Potassium [extracellular space] -> Cadmium [extracellular space] + H+ [cytosol] + Potassium [cytosol] | several | - | - | -
Choline sulfate transport in via ABC system | ATP [cytosol] + Choline sulfate [extracellular space] + H2O [cytosol] -> ADP [cytosol] + Choline sulfate [cytosol] + H+ [cytosol] + Phosphate [cytosol] | several | - | - | -
Citrulline reversible transport via proton symport | L-Citrulline [extracellular space] + H+ [extracellular space] -> L-Citrulline [cytosol] + H+ [cytosol] | several | - | - | -
COAt | CoA [extracellular space] <-> CoA [cytosol] | several | - | - | -
Cobalt (Co+2) transport via diffusion (extracellular to cytoplasm) | Co2+ [cytosol] <-> Co2+ [extracellular space] | several | - | NODE_105890_length_1828_cov_80_730400 | -
Cys Gly transport in via symport | Cys Gly [extracellular space] + H+ [extracellular space] -> Cys Gly [cytosol] + H+ [cytosol] | several | - | - | -
Major Facilitator(MFS) TCDB:2.A.1.14.6 | Chloride [extracellular space] <-> Chloride [cytosol] | several | - | NODE_1080_length_20858_cov_109_695284 | -
Diacetyl diffusion | Diacetyl [cytosol] <-> Diacetyl [extracellular space] | several | - | - | -
5-Deoxy-D-ribose transport by diffusion | 5'-deoxyribose [cytosol] -> 5'-deoxyribose [extracellular space] | several | - | - | -
DTMP transport inout via proton symport | DTMP [extracellular space] + H+ [extracellular space] -> DTMP [cytosol] + H+ [cytosol] | several | - | - | -
Ferric iron uptake, plasma membrane | Iron (Fe3+) [extracellular space] <-> Iron (Fe3+) [cytosol] | several | - | NODE_30649_length_3891_cov_104_922576 | -
Folate transport via proton simport | Folate [extracellular space] + H+ [extracellular space] -> Folate [cytosol] + H+ [cytosol] | several | - | - | -
Glycine transport via ABC system | ATP [cytosol] + Glycine [periplasm] + H2O [cytosol] -> ADP [cytosol] + Glycine [cytosol] + H+ [cytosol] + Phosphate [cytosol] | several | - | NODE_106308_length_1823_cov_90_496041 | -
GMP transport inout via proton symport | GMP [extracellular space] + H+ [extracellular space] -> GMP [cytosol] + H+ [cytosol] | several | - | - | -
H2s transport (diffusion) | Hydrogen sulfide [cytosol] <-> Hydrogen sulfide [extracellular space] | several | - | none (spontaneous) | -
L-isoleucine transport via ABC system | ATP [cytosol] + H2O [cytosol] + L-Isoleucine [extracellular space] -> ADP [cytosol] + H+ [cytosol] + L-Isoleucine [cytosol] + Phosphate [cytosol] | several | - | - | -
L-leucine transport in via sodium symport | L-Leucine [periplasm] + Sodium [periplasm] <-> L-Leucine [cytosol] + Sodium [cytosol] | several | - | - | -
Magnesium transport in/out via permease (no H+) | Magnesium [cytosol] <-> Magnesium [extracellular space] | several | - | NODE_105890_length_1828_cov_80_730400 | -
Propanoyl phosphate transport (transport mechanism unknown - evidence from biolog data) | Propanoyl phosphate [extracellular space] <-> Propanoyl phosphate [cytosol] | several | - | - | -
Riboflavin transport in via proton symport | H+ [extracellular space] + Riboflavin C17H20N4O6 [extracellular space] -> H+ [cytosol] + Riboflavin C17H20N4O6 [cytosol] | several | - | - | -
Sulfur diffusion | Sulfur [extracellular space] <-> Sulfur [cytosol] | several | - | none (spontaneous) | -
Taurine transport via ABC system | ATP [cytosol] + H2O [cytosol] + Taurine [extracellular space] -> ADP [cytosol] + H+ [cytosol] + Phosphate [cytosol] + Taurine [cytosol] | several | 3.6.3.36 | NODE_62989_length_2535_cov_100_003629 | -
Thymine transport inout via proton symport | H+ [extracellular space] + Thymine [extracellular space] -> H+ [cytosol] + Thymine [cytosol] | several | - | - | -
Tetradecanoate transport via proton symport | H+ [extracellular space] + Tetradecanoate (n-C14:0) [extracellular space] -> H+ [cytosol] + Tetradecanoate (n-C14:0) [cytosol] | several | - | - | -
Copper transport via ABC system | ATP [cytosol] + Copper [extracellular space] + H2O [cytosol] -> ADP [cytosol] + Copper [cytosol] + H+ [cytosol] + Phosphate [cytosol] | several | 3.6.3.4 | NODE_806_length_23674_cov_92_311359 | -
Copper export via ATPase | ATP [cytosol] + Copper [cytosol] + H2O [cytosol] -> ADP [cytosol] + Copper [extracellular space] + H+ [cytosol] + Phosphate [cytosol] | several | 3.6.3.4 | NODE_806_length_23674_cov_92_311359 | -
Manganese transport via ABC system | ATP [cytosol] + H2O [cytosol] + Manganese [extracellular space] -> ADP [cytosol] + H+ [cytosol] + Manganese [cytosol] + Phosphate [cytosol] | several | 3.6.3.35 | NODE_26_length_72032_cov_104_295011 | -
Mn2t | 2 H+ [extracellular space] + Manganese [cytosol] -> 2 H+ [cytosol] + Manganese [extracellular space] | several | - | - | -

Subsystem: Transport